One subsystem of Model Exported from COBRA Toolbox (BioSystemsUM/merlinv4_paper), a genome-scale metabolic model of Toxoplasma gondii ME49: 3 reactions and 3 genes.

reaction | equation | compartment | EC | gene rule | PMID
R05926 | (Xyl)1(Ser)1 + UDP-D-galactose ⇌ (Gal)1(Xyl)1(Ser)1 + UDP (G10619) | unknownCompartment1 | - | TGME49_259080 | -
R05927 | (Gal)1(Xyl)1(Ser)1 + UDP-D-galactose ⇌ (Gal)2(Xyl)1(Ser)1 + UDP (G10619) | unknownCompartment1 | - | TGME49_239752 | -
R05929 | (Gal)2(GlcA)1(Xyl)1(Ser)1 + UDP-N-acetyl-D-galactosamine (G10611) ⇌ (Gal)2(GalNAc)1(GlcA)1(Xyl)1(Ser)1 + UDP (G10619) | unknownCompartment1 | - | BRP1 | -

Subsystem: Glycosaminoglycan biosynthesis - chondroitin sulfate / dermatan sulfate